Transport, lysosomal in Homo sapiens (part 5 of 28)
Subsystem of Male whole body metabolic reconstruction, Harvetta. (Digital-Metabolic-Twin-Centre/gpuGEM), a genome-scale metabolic model of Homo sapiens. It holds 864 reactions and 25 genes.

173. "V-Type ATPase, H+ Transporting, Lysosomal" (Kidney_ATPasel), EC 3.6.3.14
   H2O [cytosol] + ATP [cytosol] → ADP [cytosol] + Phosphate [cytosol] + Hydrogen Ion [compartment l]
   Genes: ((ATP6V0A4 and ATP6V0B and ATP6V0C and ATP6V0E1 and ATP6V0D2) or (ATP6V0A4 and ATP6V0B and ATP6V0C and ATP6V0E1 and ATP6V0D1) or (ATP6V0B and ATP6V0C and ATP6V0E1 and ATP6V0A1 and ATP6V0D2) or (ATP6V0B and ATP6V0C and ATP6V0E1 and ATP6V0A1 and ATP6V0D1) or (ATP6V0B and ATP6V0C and ATP6V0E1 and ATP6V0A4 and ATP6V0D2) or (ATP6V0B and ATP6V0C and ATP6V0E1 and TCIRG1 and ATP6V0D1) or (ATP6V0B and ATP6V0C and ATP6V0E1 and ATP6V0D2 and ATP6V0A4) or (ATP6V0B and ATP6V0C and ATP6V0E1 and ATP6V0D1 and ATP6V0A2) or (ATP6V0B and ATP6V0C and ATP6V0E1 and TCIRG1 and ATP6V0D2) or (ATP6V0B and ATP6V0C and ATP6V0E1 and ATP6V0A4 and ATP6V0D1) or (ATP6V0B and ATP6V0C and ATP6V0E1 and ATP6V0D2 and ATP6V0A2) or (ATP6V0B and ATP6V0C and ATP6V0E1 and ATP6V0D1 and ATP6V0A4) or (ATP6V0B and ATP6V0C and ATP6V0E1 and TCIRG1 and ATP6V0D2) or (ATP6V0B and ATP6V0C and ATP6V0E1 and TCIRG1 and ATP6V0D1)) and ((ATP6V1D and ATP6V1F and ATP6V1E1 and ATP6V1C2 and ATP6V1A and ATP6V1H and ATP6V1G1 and ATP6V1B2) or (ATP6V1D and ATP6V1F and ATP6V1G3 and ATP6V1C2 and ATP6V1B1 and ATP6V1E2 and ATP6V1H and ATP6V1A) or (ATP6V1D and ATP6V1H and ATP6V1F and ATP6V1G2 and ATP6V1E2 and ATP6V1A and ATP6V1B2 and ATP6V1C1) or (ATP6V1D and ATP6V1F and ATP6V1C2 and ATP6V1G2 and ATP6V1A and ATP6V1E2 and ATP6V1H and ATP6V1B2) or (ATP6V1D and ATP6V1F and ATP6V1G2 and ATP6V1H and ATP6V1E1 and ATP6V1C1 and ATP6V1A and ATP6V1B2) or (ATP6V1D and ATP6V1H and ATP6V1F and ATP6V1G2 and ATP6V1E1 and ATP6V1A and ATP6V1C1 and ATP6V1B2) or (ATP6V1D and ATP6V1H and ATP6V1F and ATP6V1G3 and ATP6V1E1 and ATP6V1B1 and ATP6V1A and ATP6V1C1) or (ATP6V1D and ATP6V1F and ATP6V1C2 and ATP6V1E2 and ATP6V1G3 and ATP6V1H and ATP6V1A and ATP6V1B2) or (ATP6V1D and ATP6V1F and ATP6V1G3 and ATP6V1E1 and ATP6V1B1 and ATP6V1A and ATP6V1H and ATP6V1C1) or (ATP6V1D and ATP6V1F and ATP6V1H and ATP6V1E1 and ATP6V1C2 and ATP6V1G2 and ATP6V1B1 and ATP6V1A) or (ATP6V1D and ATP6V1F and ATP6V1G2 and ATP6V1C1 and ATP6V1A and ATP6V1E2 and ATP6V1H and ATP6V1B2) or (ATP6V1D and ATP6V1H and ATP6V1F and ATP6V1A and ATP6V1E2 and ATP6V1G1 and ATP6V1C1 and ATP6V1B2) or (ATP6V1D and ATP6V1H and ATP6V1F and ATP6V1G2 and ATP6V1C2 and ATP6V1B1 and ATP6V1E2 and ATP6V1A) or (ATP6V1D and ATP6V1F and ATP6V1G2 and ATP6V1B1 and ATP6V1E1 and ATP6V1C1 and ATP6V1A and ATP6V1H) or (ATP6V1D and ATP6V1F and ATP6V1E2 and ATP6V1G3 and ATP6V1H and ATP6V1A and ATP6V1B2 and ATP6V1C1) or (ATP6V1D and ATP6V1H and ATP6V1F and ATP6V1G2 and ATP6V1E2 and ATP6V1C1 and ATP6V1A and ATP6V1B2) or (ATP6V1D and ATP6V1F and ATP6V1H and ATP6V1E1 and ATP6V1B1 and ATP6V1A and ATP6V1G3 and ATP6V1C1) or (ATP6V1D and ATP6V1H and ATP6V1F and ATP6V1G2 and ATP6V1E1 and ATP6V1C1 and ATP6V1B1 and ATP6V1A) or (ATP6V1D and ATP6V1F and ATP6V1E1 and ATP6V1A and ATP6V1H and ATP6V1G3 and ATP6V1C1 and ATP6V1B2) or (ATP6V1D and ATP6V1H and ATP6V1F and ATP6V1G2 and ATP6V1B1 and ATP6V1E2 and ATP6V1C1 and ATP6V1A) or (ATP6V1D and ATP6V1F and ATP6V1G2 and ATP6V1E2 and ATP6V1H and ATP6V1A and ATP6V1B2 and ATP6V1C1) or (ATP6V1D and ATP6V1H and ATP6V1F and ATP6V1B1 and ATP6V1A and ATP6V1E2 and ATP6V1G1 and ATP6V1C1) or (ATP6V1D and ATP6V1H and ATP6V1F and ATP6V1G2 and ATP6V1B1 and ATP6V1E2 and ATP6V1C1 and ATP6V1A) or (ATP6V1D and ATP6V1F and ATP6V1G3 and ATP6V1C2 and ATP6V1B1 and ATP6V1A and ATP6V1E2 and ATP6V1H) or (ATP6V1D and ATP6V1F and ATP6V1C2 and ATP6V1B1 and ATP6V1E2 and ATP6V1G3 and ATP6V1H and ATP6V1A) or (ATP6V1D and ATP6V1F and ATP6V1G2 and ATP6V1B1 and ATP6V1H and ATP6V1E1 and ATP6V1A and ATP6V1C1) or (ATP6V1D and ATP6V1H and ATP6V1F and ATP6V1G3 and ATP6V1E1 and ATP6V1C1 and ATP6V1A and ATP6V1B2) or (ATP6V1D and ATP6V1H and ATP6V1F and ATP6V1G3 and ATP6V1E2 and ATP6V1A and ATP6V1B2 and ATP6V1C1) or (ATP6V1D and ATP6V1F and ATP6V1G3 and ATP6V1E1 and ATP6V1A and ATP6V1H and ATP6V1C1 and ATP6V1B2) or (ATP6V1D and ATP6V1H and ATP6V1F and ATP6V1B1 and ATP6V1E2 and ATP6V1G3 and ATP6V1C1 and ATP6V1A) or (ATP6V1D and ATP6V1F and ATP6V1E2 and ATP6V1G3 and ATP6V1H and ATP6V1C1 and ATP6V1A and ATP6V1B2) or (ATP6V1D and ATP6V1F and ATP6V1C2 and ATP6V1G2 and ATP6V1B1 and ATP6V1E2 and ATP6V1H and ATP6V1A) or (ATP6V1D and ATP6V1H and ATP6V1F and ATP6V1G3 and ATP6V1E1 and ATP6V1C2 and ATP6V1A and ATP6V1B2) or (ATP6V1D and ATP6V1H and ATP6V1F and ATP6V1C2 and ATP6V1A and ATP6V1E2 and ATP6V1G1 and ATP6V1B2) or (ATP6V1D and ATP6V1F and ATP6V1C1 and ATP6V1G2 and ATP6V1A and ATP6V1E2 and ATP6V1H and ATP6V1B2) or (ATP6V1D and ATP6V1F and ATP6V1G3 and ATP6V1B1 and ATP6V1E2 and ATP6V1H and ATP6V1C1 and ATP6V1A) or (ATP6V1D and ATP6V1H and ATP6V1F and ATP6V1E1 and ATP6V1G2 and ATP6V1B1 and ATP6V1A and ATP6V1C1) or (ATP6V1D and ATP6V1F and ATP6V1H and ATP6V1G3 and ATP6V1E1 and ATP6V1C2 and ATP6V1A and ATP6V1B2) or (ATP6V1D and ATP6V1H and ATP6V1F and ATP6V1E1 and ATP6V1C1 and ATP6V1A and ATP6V1G3 and ATP6V1B2) or (ATP6V1D and ATP6V1H and ATP6V1F and ATP6V1G2 and ATP6V1E2 and ATP6V1C1 and ATP6V1A and ATP6V1B2) or (ATP6V1D and ATP6V1F and ATP6V1G2 and ATP6V1H and ATP6V1E1 and ATP6V1A and ATP6V1B2 and ATP6V1C1) or (ATP6V1D and ATP6V1F and ATP6V1G2 and ATP6V1E1 and ATP6V1C1 and ATP6V1A and ATP6V1H and ATP6V1B2) or (ATP6V1D and ATP6V1F and ATP6V1G2 and ATP6V1E2 and ATP6V1H and ATP6V1A and ATP6V1B2 and ATP6V1C1) or (ATP6V1D and ATP6V1F and ATP6V1G3 and ATP6V1E1 and ATP6V1C1 and ATP6V1A and ATP6V1H and ATP6V1B2) or (ATP6V1D and ATP6V1F and ATP6V1G3 and ATP6V1E2 and ATP6V1H and ATP6V1C1 and ATP6V1A and ATP6V1B2) or (ATP6V1D and ATP6V1F and ATP6V1E1 and ATP6V1C1 and ATP6V1A and ATP6V1H and ATP6V1G1 and ATP6V1B2) or (ATP6V1D and ATP6V1F and ATP6V1G2 and ATP6V1B1 and ATP6V1H and ATP6V1E1 and ATP6V1C1 and ATP6V1A) or (ATP6V1D and ATP6V1F and ATP6V1E1 and ATP6V1C2 and ATP6V1A and ATP6V1H and ATP6V1G3 and ATP6V1B2) or (ATP6V1D and ATP6V1H and ATP6V1F and ATP6V1E1 and ATP6V1C2 and ATP6V1A and ATP6V1G1 and ATP6V1B2) or (ATP6V1D and ATP6V1F and ATP6V1G3 and ATP6V1B1 and ATP6V1E2 and ATP6V1H and ATP6V1A and ATP6V1C1) or (ATP6V1D and ATP6V1F and ATP6V1H and ATP6V1G3 and ATP6V1E1 and ATP6V1B1 and ATP6V1A and ATP6V1C1) or (ATP6V1D and ATP6V1F and ATP6V1H and ATP6V1E1 and ATP6V1A and ATP6V1G3 and ATP6V1C1 and ATP6V1B2) or (ATP6V1D and ATP6V1F and ATP6V1A and ATP6V1E2 and ATP6V1H and ATP6V1G1 and ATP6V1C1 and ATP6V1B2) or (ATP6V1D and ATP6V1F and ATP6V1G2 and ATP6V1B1 and ATP6V1E2 and ATP6V1H and ATP6V1C1 and ATP6V1A) or (ATP6V1D and ATP6V1F and ATP6V1H and ATP6V1G3 and ATP6V1E1 and ATP6V1C1 and ATP6V1B1 and ATP6V1A) or (ATP6V1D and ATP6V1H and ATP6V1F and ATP6V1E1 and ATP6V1C2 and ATP6V1G2 and ATP6V1A and ATP6V1B2) or (ATP6V1D and ATP6V1F and ATP6V1G2 and ATP6V1B1 and ATP6V1H and ATP6V1E1 and ATP6V1A and ATP6V1C1) or (ATP6V1D and ATP6V1F and ATP6V1C2 and ATP6V1A and ATP6V1E2 and ATP6V1H and ATP6V1G1 and ATP6V1B2) or (ATP6V1D and ATP6V1H and ATP6V1F and ATP6V1E1 and ATP6V1C1 and ATP6V1A and ATP6V1G1 and ATP6V1B2) or (ATP6V1D and ATP6V1H and ATP6V1F and ATP6V1B1 and ATP6V1G3 and ATP6V1E1 and ATP6V1C1 and ATP6V1A) or (ATP6V1D and ATP6V1H and ATP6V1F and ATP6V1C1 and ATP6V1B1 and ATP6V1A and ATP6V1E2 and ATP6V1G1) or (ATP6V1D and ATP6V1F and ATP6V1E1 and ATP6V1C2 and ATP6V1B1 and ATP6V1A and ATP6V1H and ATP6V1G3) or (ATP6V1D and ATP6V1H and ATP6V1F and ATP6V1G2 and ATP6V1B1 and ATP6V1E2 and ATP6V1A and ATP6V1C1) or (ATP6V1D and ATP6V1H and ATP6V1F and ATP6V1C2 and ATP6V1B1 and ATP6V1A and ATP6V1E2 and ATP6V1G1) or (ATP6V1D and ATP6V1F and ATP6V1H and ATP6V1E1 and ATP6V1C2 and ATP6V1A and ATP6V1G3 and ATP6V1B2) or (ATP6V1D and ATP6V1F and ATP6V1C2 and ATP6V1A and ATP6V1E2 and ATP6V1H and ATP6V1G3 and ATP6V1B2) or (ATP6V1D and ATP6V1F and ATP6V1G2 and ATP6V1H and ATP6V1E1 and ATP6V1A and ATP6V1B2 and ATP6V1C1) or (ATP6V1D and ATP6V1F and ATP6V1G2 and ATP6V1H and ATP6V1E1 and ATP6V1C2 and ATP6V1A and ATP6V1B2) or (ATP6V1D and ATP6V1F and ATP6V1G3 and ATP6V1C2 and ATP6V1A and ATP6V1E2 and ATP6V1H and ATP6V1B2) or (ATP6V1D and ATP6V1F and ATP6V1E1 and ATP6V1C1 and ATP6V1A and ATP6V1H and ATP6V1G3 and ATP6V1B2) or (ATP6V1D and ATP6V1H and ATP6V1F and ATP6V1G3 and ATP6V1B1 and ATP6V1E2 and ATP6V1C1 and ATP6V1A) or (ATP6V1D and ATP6V1F and ATP6V1H and ATP6V1C2 and ATP6V1B1 and ATP6V1A and ATP6V1E2 and ATP6V1G1) or (ATP6V1D and ATP6V1H and ATP6V1F and ATP6V1E2 and ATP6V1G3 and ATP6V1A and ATP6V1B2 and ATP6V1C1) or (ATP6V1D and ATP6V1H and ATP6V1F and ATP6V1C2 and ATP6V1E2 and ATP6V1G3 and ATP6V1A and ATP6V1B2) or (ATP6V1D and ATP6V1F and ATP6V1B1 and ATP6V1G1 and ATP6V1H and ATP6V1E1 and ATP6V1C1 and ATP6V1A) or (ATP6V1D and ATP6V1H and ATP6V1F and ATP6V1E1 and ATP6V1C1 and ATP6V1B1 and ATP6V1A and ATP6V1G1) or (ATP6V1D and ATP6V1F and ATP6V1G2 and ATP6V1B1 and ATP6V1A and ATP6V1E2 and ATP6V1H and ATP6V1C1) or (ATP6V1D and ATP6V1F and ATP6V1H and ATP6V1G3 and ATP6V1E1 and ATP6V1C2 and ATP6V1B1 and ATP6V1A) or (ATP6V1D and ATP6V1F and ATP6V1B1 and ATP6V1G1 and ATP6V1H and ATP6V1E1 and ATP6V1A and ATP6V1C1) or (ATP6V1D and ATP6V1F and ATP6V1G1 and ATP6V1H and ATP6V1E1 and ATP6V1A and ATP6V1B2 and ATP6V1C1) or (ATP6V1D and ATP6V1F and ATP6V1E1 and ATP6V1C2 and ATP6V1B1 and ATP6V1A and ATP6V1H and ATP6V1G1) or (ATP6V1D and ATP6V1H and ATP6V1F and ATP6V1G2 and ATP6V1C2 and ATP6V1E2 and ATP6V1A and ATP6V1B2) or (ATP6V1D and ATP6V1F and ATP6V1E1 and ATP6V1C2 and ATP6V1G2 and ATP6V1B1 and ATP6V1A and ATP6V1H) or (ATP6V1D and ATP6V1F and ATP6V1B1 and ATP6V1E2 and ATP6V1G3 and ATP6V1H and ATP6V1A and ATP6V1C1) or (ATP6V1D and ATP6V1F and ATP6V1B1 and ATP6V1G3 and ATP6V1E1 and ATP6V1C1 and ATP6V1A and ATP6V1H) or (ATP6V1D and ATP6V1H and ATP6V1F and ATP6V1G3 and ATP6V1C2 and ATP6V1B1 and ATP6V1E2 and ATP6V1A) or (ATP6V1D and ATP6V1H and ATP6V1F and ATP6V1E1 and ATP6V1B1 and ATP6V1A and ATP6V1G3 and ATP6V1C1) or (ATP6V1D and ATP6V1H and ATP6V1F and ATP6V1G3 and ATP6V1E2 and ATP6V1C1 and ATP6V1A and ATP6V1B2) or (ATP6V1D and ATP6V1F and ATP6V1E1 and ATP6V1B1 and ATP6V1A and ATP6V1H and ATP6V1G1 and ATP6V1C1) or (ATP6V1D and ATP6V1F and ATP6V1G2 and ATP6V1C2 and ATP6V1B1 and ATP6V1E2 and ATP6V1H and ATP6V1A) or (ATP6V1D and ATP6V1F and ATP6V1H and ATP6V1E1 and ATP6V1C1 and ATP6V1A and ATP6V1G3 and ATP6V1B2) or (ATP6V1D and ATP6V1F and ATP6V1C2 and ATP6V1G2 and ATP6V1E2 and ATP6V1H and ATP6V1A and ATP6V1B2) or (ATP6V1D and ATP6V1F and ATP6V1G2 and ATP6V1B1 and ATP6V1E2 and ATP6V1H and ATP6V1A and ATP6V1C1) or (ATP6V1D and ATP6V1H and ATP6V1F and ATP6V1E1 and ATP6V1A and ATP6V1G1 and ATP6V1C1 and ATP6V1B2) or (ATP6V1D and ATP6V1F and ATP6V1G2 and ATP6V1B1 and ATP6V1A and ATP6V1E2 and ATP6V1H and ATP6V1C1) or (ATP6V1D and ATP6V1F and ATP6V1G2 and ATP6V1B1 and ATP6V1H and ATP6V1E1 and ATP6V1C1 and ATP6V1A) or (ATP6V1D and ATP6V1H and ATP6V1F and ATP6V1G2 and ATP6V1E1 and ATP6V1C1 and ATP6V1A and ATP6V1B2) or (ATP6V1D and ATP6V1F and ATP6V1G2 and ATP6V1H and ATP6V1E1 and ATP6V1C1 and ATP6V1A and ATP6V1B2) or (ATP6V1D and ATP6V1F and ATP6V1G3 and ATP6V1C1 and ATP6V1A and ATP6V1E2 and ATP6V1H and ATP6V1B2) or (ATP6V1D and ATP6V1H and ATP6V1F and ATP6V1G3 and ATP6V1E1 and ATP6V1A and ATP6V1C1 and ATP6V1B2) or (ATP6V1D and ATP6V1F and ATP6V1G2 and ATP6V1C2 and ATP6V1A and ATP6V1E2 and ATP6V1H and ATP6V1B2) or (ATP6V1D and ATP6V1F and ATP6V1G3 and ATP6V1E2 and ATP6V1H and ATP6V1A and ATP6V1B2 and ATP6V1C1) or (ATP6V1D and ATP6V1F and ATP6V1G2 and ATP6V1E1 and ATP6V1A and ATP6V1H and ATP6V1B2 and ATP6V1C1) or (ATP6V1D and ATP6V1F and ATP6V1G2 and ATP6V1B1 and ATP6V1E1 and ATP6V1A and ATP6V1H and ATP6V1C1) or (ATP6V1D and ATP6V1F and ATP6V1H and ATP6V1C2 and ATP6V1A and ATP6V1E2 and ATP6V1G1 and ATP6V1B2) or (ATP6V1D and ATP6V1F and ATP6V1G3 and ATP6V1C1 and ATP6V1B1 and ATP6V1A and ATP6V1E2 and ATP6V1H) or (ATP6V1D and ATP6V1H and ATP6V1F and ATP6V1G2 and ATP6V1B1 and ATP6V1E2 and ATP6V1A and ATP6V1C1) or (ATP6V1D and ATP6V1F and ATP6V1G3 and ATP6V1A and ATP6V1E2 and ATP6V1H and ATP6V1C1 and ATP6V1B2) or (ATP6V1D and ATP6V1F and ATP6V1G3 and ATP6V1E1 and ATP6V1C1 and ATP6V1B1 and ATP6V1A and ATP6V1H) or (ATP6V1D and ATP6V1H and ATP6V1F and ATP6V1G3 and ATP6V1E1 and ATP6V1C2 and ATP6V1B1 and ATP6V1A) or (ATP6V1D and ATP6V1F and ATP6V1H and ATP6V1G3 and ATP6V1E1 and ATP6V1A and ATP6V1C1 and ATP6V1B2) or (ATP6V1D and ATP6V1H and ATP6V1F and ATP6V1G2 and ATP6V1E2 and ATP6V1A and ATP6V1B2 and ATP6V1C1) or (ATP6V1D and ATP6V1F and ATP6V1H and ATP6V1B1 and ATP6V1A and ATP6V1E2 and ATP6V1G1 and ATP6V1C1) or (ATP6V1D and ATP6V1F and ATP6V1H and ATP6V1G3 and ATP6V1E1 and ATP6V1C1 and ATP6V1A and ATP6V1B2) or (ATP6V1D and ATP6V1F and ATP6V1E1 and ATP6V1C2 and ATP6V1G2 and ATP6V1A and ATP6V1H and ATP6V1B2) or (ATP6V1D and ATP6V1F and ATP6V1C1 and ATP6V1G2 and ATP6V1B1 and ATP6V1A and ATP6V1E2 and ATP6V1H) or (ATP6V1D and ATP6V1H and ATP6V1F and ATP6V1G3 and ATP6V1C2 and ATP6V1E2 and ATP6V1A and ATP6V1B2) or (ATP6V1D and ATP6V1F and ATP6V1H and ATP6V1E1 and ATP6V1C2 and ATP6V1B1 and ATP6V1A and ATP6V1G3) or (ATP6V1D and ATP6V1H and ATP6V1F and ATP6V1E1 and ATP6V1C2 and ATP6V1B1 and ATP6V1A and ATP6V1G1) or (ATP6V1D and ATP6V1F and ATP6V1C1 and ATP6V1A and ATP6V1E2 and ATP6V1H and ATP6V1G3 and ATP6V1B2) or (ATP6V1D and ATP6V1F and ATP6V1E1 and ATP6V1A and ATP6V1H and ATP6V1G1 and ATP6V1C1 and ATP6V1B2) or (ATP6V1D and ATP6V1H and ATP6V1F and ATP6V1G2 and ATP6V1E1 and ATP6V1B1 and ATP6V1A and ATP6V1C1) or (ATP6V1D and ATP6V1F and ATP6V1G2 and ATP6V1H and ATP6V1E1 and ATP6V1C2 and ATP6V1B1 and ATP6V1A) or (ATP6V1D and ATP6V1F and ATP6V1C1 and ATP6V1A and ATP6V1E2 and ATP6V1H and ATP6V1G1 and ATP6V1B2) or (ATP6V1D and ATP6V1F and ATP6V1B1 and ATP6V1A and ATP6V1E2 and ATP6V1H and ATP6V1G1 and ATP6V1C1) or (ATP6V1D and ATP6V1F and ATP6V1G2 and ATP6V1E2 and ATP6V1H and ATP6V1C1 and ATP6V1A and ATP6V1B2) or (ATP6V1D and ATP6V1H and ATP6V1F and ATP6V1E1 and ATP6V1C2 and ATP6V1G2 and ATP6V1B1 and ATP6V1A) or (ATP6V1D and ATP6V1H and ATP6V1F and ATP6V1E2 and ATP6V1G3 and ATP6V1C1 and ATP6V1A and ATP6V1B2) or (ATP6V1D and ATP6V1F and ATP6V1E1 and ATP6V1B1 and ATP6V1A and ATP6V1H and ATP6V1G3 and ATP6V1C1) or (ATP6V1D and ATP6V1H and ATP6V1F and ATP6V1C1 and ATP6V1A and ATP6V1E2 and ATP6V1G1 and ATP6V1B2) or (ATP6V1D and ATP6V1F and ATP6V1G2 and ATP6V1E1 and ATP6V1C1 and ATP6V1A and ATP6V1H and ATP6V1B2) or (ATP6V1D and ATP6V1F and ATP6V1G1 and ATP6V1H and ATP6V1E1 and ATP6V1C1 and ATP6V1A and ATP6V1B2) or (ATP6V1D and ATP6V1H and ATP6V1F and ATP6V1E1 and ATP6V1C1 and ATP6V1G2 and ATP6V1B1 and ATP6V1A) or (ATP6V1D and ATP6V1F and ATP6V1G3 and ATP6V1B1 and ATP6V1A and ATP6V1E2 and ATP6V1H and ATP6V1C1) or (ATP6V1D and ATP6V1F and ATP6V1G3 and ATP6V1E1 and ATP6V1C2 and ATP6V1A and ATP6V1H and ATP6V1B2) or (ATP6V1D and ATP6V1F and ATP6V1G2 and ATP6V1A and ATP6V1E2 and ATP6V1H and ATP6V1C1 and ATP6V1B2) or (ATP6V1D and ATP6V1F and ATP6V1G2 and ATP6V1C2 and ATP6V1E2 and ATP6V1H and ATP6V1A and ATP6V1B2) or (ATP6V1D and ATP6V1F and ATP6V1H and ATP6V1C1 and ATP6V1B1 and ATP6V1A and ATP6V1E2 and ATP6V1G1) or (ATP6V1D and ATP6V1H and ATP6V1F and ATP6V1E1 and ATP6V1C2 and ATP6V1A and ATP6V1G3 and ATP6V1B2) or (ATP6V1D and ATP6V1H and ATP6V1F and ATP6V1C2 and ATP6V1G2 and ATP6V1B1 and ATP6V1E2 and ATP6V1A) or (ATP6V1D and ATP6V1F and ATP6V1G2 and ATP6V1E1 and ATP6V1A and ATP6V1H and ATP6V1B2 and ATP6V1C1) or (ATP6V1D and ATP6V1F and ATP6V1G2 and ATP6V1C2 and ATP6V1B1 and ATP6V1A and ATP6V1E2 and ATP6V1H) or (ATP6V1D and ATP6V1F and ATP6V1H and ATP6V1E1 and ATP6V1C2 and ATP6V1A and ATP6V1G1 and ATP6V1B2) or (ATP6V1D and ATP6V1F and ATP6V1C2 and ATP6V1G2 and ATP6V1B1 and ATP6V1A and ATP6V1E2 and ATP6V1H) or (ATP6V1D and ATP6V1H and ATP6V1F and ATP6V1C2 and ATP6V1G2 and ATP6V1E2 and ATP6V1A and ATP6V1B2) or (ATP6V1D and ATP6V1F and ATP6V1B1 and ATP6V1E2 and ATP6V1G3 and ATP6V1H and ATP6V1C1 and ATP6V1A) or (ATP6V1D and ATP6V1F and ATP6V1H and ATP6V1E1 and ATP6V1C2 and ATP6V1G2 and ATP6V1A and ATP6V1B2) or (ATP6V1D and ATP6V1F and ATP6V1G2 and ATP6V1E1 and ATP6V1C2 and ATP6V1B1 and ATP6V1A and ATP6V1H) or (ATP6V1D and ATP6V1H and ATP6V1F and ATP6V1E1 and ATP6V1C1 and ATP6V1G2 and ATP6V1A and ATP6V1B2) or (ATP6V1D and ATP6V1F and ATP6V1H and ATP6V1A and ATP6V1E2 and ATP6V1G1 and ATP6V1C1 and ATP6V1B2) or (ATP6V1D and ATP6V1F and ATP6V1G2 and ATP6V1E2 and ATP6V1H and ATP6V1C1 and ATP6V1A and ATP6V1B2) or (ATP6V1D and ATP6V1F and ATP6V1G2 and ATP6V1B1 and ATP6V1E2 and ATP6V1H and ATP6V1A and ATP6V1C1) or (ATP6V1D and ATP6V1F and ATP6V1G2 and ATP6V1B1 and ATP6V1E2 and ATP6V1H and ATP6V1C1 and ATP6V1A) or (ATP6V1D and ATP6V1F and ATP6V1C1 and ATP6V1B1 and ATP6V1A and ATP6V1E2 and ATP6V1H and ATP6V1G3) or (ATP6V1D and ATP6V1F and ATP6V1G2 and ATP6V1E1 and ATP6V1C2 and ATP6V1A and ATP6V1H and ATP6V1B2) or (ATP6V1D and ATP6V1F and ATP6V1H and ATP6V1C1 and ATP6V1A and ATP6V1E2 and ATP6V1G1 and ATP6V1B2) or (ATP6V1D and ATP6V1F and ATP6V1G3 and ATP6V1C2 and ATP6V1E2 and ATP6V1H and ATP6V1A and ATP6V1B2) or (ATP6V1D and ATP6V1F and ATP6V1C1 and ATP6V1B1 and ATP6V1A and ATP6V1E2 and ATP6V1H and ATP6V1G1) or (ATP6V1D and ATP6V1F and ATP6V1E1 and ATP6V1C1 and ATP6V1B1 and ATP6V1A and ATP6V1H and ATP6V1G1) or (ATP6V1D and ATP6V1H and ATP6V1F and ATP6V1G2 and ATP6V1E1 and ATP6V1C2 and ATP6V1B1 and ATP6V1A) or (ATP6V1D and ATP6V1F and ATP6V1C2 and ATP6V1B1 and ATP6V1A and ATP6V1E2 and ATP6V1H and ATP6V1G1) or (ATP6V1D and ATP6V1F and ATP6V1G3 and ATP6V1E1 and ATP6V1C2 and ATP6V1B1 and ATP6V1A and ATP6V1H) or (ATP6V1D and ATP6V1F and ATP6V1G2 and ATP6V1B1 and ATP6V1E1 and ATP6V1A and ATP6V1H and ATP6V1C1) or (ATP6V1D and ATP6V1H and ATP6V1F and ATP6V1E1 and ATP6V1G2 and ATP6V1A and ATP6V1C1 and ATP6V1B2) or (ATP6V1D and ATP6V1H and ATP6V1F and ATP6V1B1 and ATP6V1E2 and ATP6V1G3 and ATP6V1A and ATP6V1C1) or (ATP6V1D and ATP6V1F and ATP6V1G2 and ATP6V1A and ATP6V1E2 and ATP6V1H and ATP6V1C1 and ATP6V1B2) or (ATP6V1D and ATP6V1H and ATP6V1F and ATP6V1C2 and ATP6V1B1 and ATP6V1E2 and ATP6V1G3 and ATP6V1A) or (ATP6V1D and ATP6V1H and ATP6V1F and ATP6V1G3 and ATP6V1B1 and ATP6V1E2 and ATP6V1A and ATP6V1C1) or (ATP6V1D and ATP6V1F and ATP6V1A and ATP6V1E2 and ATP6V1H and ATP6V1G3 and ATP6V1C1 and ATP6V1B2) or (ATP6V1D and ATP6V1F and ATP6V1G2 and ATP6V1C1 and ATP6V1B1 and ATP6V1A and ATP6V1E2 and ATP6V1H) or (ATP6V1D and ATP6V1H and ATP6V1F and ATP6V1E1 and ATP6V1C2 and ATP6V1B1 and ATP6V1A and ATP6V1G3) or (ATP6V1D and ATP6V1H and ATP6V1F and ATP6V1E1 and ATP6V1B1 and ATP6V1A and ATP6V1G1 and ATP6V1C1) or (ATP6V1D and ATP6V1H and ATP6V1F and ATP6V1E1 and ATP6V1A and ATP6V1G3 and ATP6V1C1 and ATP6V1B2) or (ATP6V1D and ATP6V1F and ATP6V1H and ATP6V1E1 and ATP6V1C2 and ATP6V1B1 and ATP6V1A and ATP6V1G1) or (ATP6V1D and ATP6V1F and ATP6V1B1 and ATP6V1A and ATP6V1E2 and ATP6V1H and ATP6V1G3 and ATP6V1C1) or (ATP6V1D and ATP6V1F and ATP6V1C2 and ATP6V1B1 and ATP6V1A and ATP6V1E2 and ATP6V1H and ATP6V1G3) or (ATP6V1D and ATP6V1H and ATP6V1F and ATP6V1G3 and ATP6V1E1 and ATP6V1C1 and ATP6V1B1 and ATP6V1A) or (ATP6V1D and ATP6V1F and ATP6V1G2 and ATP6V1B1 and ATP6V1E1 and ATP6V1C1 and ATP6V1A and ATP6V1H) or (ATP6V1D and ATP6V1H and ATP6V1F and ATP6V1G2 and ATP6V1E1 and ATP6V1C2 and ATP6V1A and ATP6V1B2) or (ATP6V1D and ATP6V1F and ATP6V1B1 and ATP6V1G3 and ATP6V1H and ATP6V1E1 and ATP6V1C1 and ATP6V1A))

174. "Chondroitin Sulfate A Transport, Extracellular to Lysosome" (Kidney_CSPG_Atly)
   Chondroitin Sulfate A (GalNac4S-Glca) Proteoglycan [extracellular space] → Chondroitin Sulfate A (GalNac4S-Glca) Proteoglycan [compartment l]
   MetaNetX MNXR96930

175. "Chondroitin Sulfate B Transport, Extracellular to Lysosome" (Kidney_CSPG_Btly)
   Chondroitin Sulfate B / Dermatan Sulfate (Idoa2S-GalNac4S) Proteoglycan [extracellular space] → Chondroitin Sulfate B / Dermatan Sulfate (Idoa2S-GalNac4S) Proteoglycan [compartment l]
   MetaNetX MNXR96931

176. "Chondroitin Sulfate C Transport, Extracellular to Lysosome" (Kidney_CSPG_Ctly)
   Chondroitin Sulfate C (GalNac6S-Glca) Proteoglycan [extracellular space] → Chondroitin Sulfate C (GalNac6S-Glca) Proteoglycan [compartment l]
   MetaNetX MNXR96932

177. "Chondroitin Sulfate D Transport, Extracellular to Lysosome" (Kidney_CSPG_Dtly)
   Chondroitin Sulfate D (GlcNac6S-Glca2S) Proteoglycan [extracellular space] → Chondroitin Sulfate D (GlcNac6S-Glca2S) Proteoglycan [compartment l]
   MetaNetX MNXR96933

178. "Chondroitin Sulfate E Transport, Extracellular to Lysosome" (Kidney_CSPG_Etly)
   "Chondroitin Sulfate E (GalNac4,6Dis-Glca) Proteoglycan" [extracellular space] → "Chondroitin Sulfate E (GalNac4,6Dis-Glca) Proteoglycan" [compartment l]
   MetaNetX MNXR96934

179. Digalside Hs Intracellular Transport (Kidney_DIGALSIDEtl)
   Galabiosylceramide (d18:1/9Z-18:1) [cytosol] ⇌ Galabiosylceramide (d18:1/9Z-18:1) [compartment l]
   MetaNetX MNXR97461

180. "Formaldehyde Transport via Diffusion, Lysosomal" (Kidney_FALDtly)
   Formaldehyde [compartment l] ⇌ Formaldehyde [cytosol]
   MetaNetX MNXR99238

181. Transport of Galactosyl Glucosyl Ceramide (Kidney_GALGLUSIDEtl)
   Galactosyl Glucosyl Ceramide [cytosol] ⇌ Galactosyl Glucosyl Ceramide [compartment l]
   MetaNetX MNXR99974

182. Galactocerebroside Intracellular Transport (Kidney_GALSIDEtl)
   Galactosylceramide (d18:1/16:0) [cytosol] ⇌ Galactosylceramide (d18:1/16:0) [compartment l]
   MetaNetX MNXR100012

183. Galactose Efflux from Lysosome (Kidney_GALtly)
   D-Galactose [compartment l] → D-Galactose [cytosol]
   MetaNetX MNXR100025

184. Hydrogen Peroxide Lysosomal Transport via Diffusion (Kidney_H2O2tly)
   Hydrogen peroxide [cytosol] ⇌ Hydrogen peroxide [compartment l]
   MetaNetX MNXR98640

185. "H2O Transport, Lysosomal" (Kidney_H2Otly)
   H2O [cytosol] ⇌ H2O [compartment l]
   MetaNetX MNXR98641

186. "Hyaluronan Transport, Extracellular to Lysosome" (Kidney_HAtly), EC 3.2.1.35
   Hyaluronic acid [extracellular space] → Hyaluronic acid [compartment l]
   MetaNetX MNXR100564

187. "Heparan Sulfate Transport, Extracellular to Lysosome" (Kidney_HSPGtly)
   Heparan Sulfate Proteoglycan [extracellular space] → Heparan Sulfate Proteoglycan [compartment l]
   MetaNetX MNXR100739

188. "Methanol Transporter, Lysosomal" (Kidney_MEOHtly)
   Methanol [cytosol] ⇌ Methanol [compartment l]
   MetaNetX MNXR101464

189. Fatty Acid Intracellular Transport (Kidney_Rtotaltl)
   R Total [cytosol] ⇌ R Total [compartment l]
   MetaNetX MNXR104110

190. Transport of Sulfatide Galactocerebroside (Kidney_SGALSIDEtl)
   Sulfatide Galactocerebroside [cytosol] ⇌ Sulfatide Galactocerebroside [compartment l]
   MetaNetX MNXR104359

191. "Sulfate Transport, Lysosomal" (Kidney_SO4tl)
   Sulfate [compartment l] ⇌ Sulfate [cytosol]
   MetaNetX MNXR104469

192. Sphingosine Intracellular Transport (Kidney_SPHINGStl)
   Sphingosine [cytosol] ⇌ Sphingosine [compartment l]
   MetaNetX MNXR104484

193. Sphingomyelin Intracellular Transport (Kidney_SPHMYLNtl)
   Sphingomyelin [cytosol] ⇌ Sphingomyelin [compartment l]
   MetaNetX MNXR104488

194. UDPacgal Intracellular Transport (Kidney_UDPACGALtl)
   Uridine diphosphate-N-acetylgalactosamine [cytosol] ⇌ Uridine diphosphate-N-acetylgalactosamine [compartment l]
   MetaNetX MNXR105046

195. UDP Intracellular Transport (Kidney_UDPtl)
   Uridine 5'-diphosphate [cytosol] ⇌ Uridine 5'-diphosphate [compartment l]
   MetaNetX MNXR105076

196. Xylose Efflux from Lysosome (Kidney_XYLtly)
   D-Xylose [compartment l] → D-Xylose [cytosol]
   MetaNetX MNXR105270

197. Facilitated Diffusion (Kidney_r1150)
   Phosphate [compartment l] → Phosphate [cytosol]
   MetaNetX MNXR102871

198. "Trihexosyl Ceramide Transport, Lysosomal" (Kidney_THCRMtl)
   Trihexosylceramide (d18:1/12:0) [cytosol] → Trihexosylceramide (d18:1/12:0) [compartment l]

199. HMR_7198 (Kidney_HMR_7198), EC 2.4.1.186
   Protein-Linked Serine Residue (Glycosaminoglycan Attachment Site) [compartment l] ⇌ Protein-Linked Serine Residue (Glycosaminoglycan Attachment Site) [endoplasmic reticulum]

200. HMR_7711 (Kidney_HMR_7711)
   AMP [cytosol] ⇌ AMP [compartment l]

201. Chondroitin Sulfate A Transport, Extracellular to Lysosome (Kidney) (Kidney_CSPG_Atly[bcK])
   Chondroitin Sulfate A (GalNac4S-Glca) Proteoglycan [bcK] → Chondroitin Sulfate A (GalNac4S-Glca) Proteoglycan [compartment l]

202. N-Acetyl-Galactosamine Lysosomal Efflux (Spleen_ACGALtly)
   N-Acetylgalactosamine [compartment l] → N-Acetylgalactosamine [cytosol]
   MetaNetX MNXR95244

203. N-Acetyl-Glucosamine Lysosomal Efflux (Spleen_ACGAMtly)
   N-Acetyl-D-glucosamine [compartment l] → N-Acetyl-D-glucosamine [cytosol]
   MetaNetX MNXR95252